Pathway: Valine, leucine and isoleucine degradation - Paenibacillus polymyxa E681
KEGG pathway ppy00280
Organism: Paenibacillus polymyxa E681 (Prokaryotes > Bacteria > Bacilli > Paenibacillus)
Derived from the reference map by orthology, which does not show that the pathway is active here.
Class: Metabolism > Amino acid metabolism

[Reactions]
- L-Leucine <=> 4-Methyl-2-oxopentanoate. L-Leucine + 2-Oxoglutarate <=> 4-Methyl-2-oxopentanoate + L-Glutamate (R01090, EC 2.6.1.42). Catalysed by branched-chain amino acid aminotransferase: PPE_03649.
- 4-Methyl-2-oxopentanoate + Thiamin diphosphate => 3-Methyl-1-hydroxybutyl-ThPP. 4-Methyl-2-oxopentanoate + Thiamin diphosphate <=> 3-Methyl-1-hydroxybutyl-ThPP + CO2 (R07601, EC 1.2.4.4). Catalysed by 2-oxoisovalerate dehydrogenase E1 component subunit alpha: PPE_02822; 2-oxoisovalerate dehydrogenase E1 component subunit beta: PPE_02821.
- 3-Methyl-1-hydroxybutyl-ThPP + Enzyme N6-(lipoyl)lysine <=> [Dihydrolipoyllysine-residue (2-methylpropanoyl)transferase] S-(3-methylbutanoyl)dihydrolipoyllysine + Thiamin diphosphate (R07602, EC 1.2.4.4). Catalysed by 2-oxoisovalerate dehydrogenase E1 component subunit alpha: PPE_02822; 2-oxoisovalerate dehydrogenase E1 component subunit beta: PPE_02821.
- [Dihydrolipoyllysine-residue (2-methylpropanoyl)transferase] S-(3-methylbutanoyl)dihydrolipoyllysine => 3-Methylbutanoyl-CoA + Enzyme N6-(dihydrolipoyl)lysine. 3-Methylbutanoyl-CoA + Enzyme N6-(dihydrolipoyl)lysine <=> CoA + [Dihydrolipoyllysine-residue (2-methylpropanoyl)transferase] S-(3-methylbutanoyl)dihydrolipoyllysine (R04097, EC 2.3.1.168). Catalysed by 2-oxoisovalerate dehydrogenase E2 component (dihydrolipoyl transacylase): PPE_02820.
- Enzyme N6-(dihydrolipoyl)lysine => Enzyme N6-(lipoyl)lysine. Enzyme N6-(dihydrolipoyl)lysine + NAD+ <=> Enzyme N6-(lipoyl)lysine + NADH + H+ (R07618, EC 1.8.1.4). Catalysed by dihydrolipoyl dehydrogenase: PPE_01610, PPE_02529, PPE_02823.
- 3-Methyl-2-oxobutanoic acid + Thiamin diphosphate => 2-Methyl-1-hydroxypropyl-ThPP. 3-Methyl-2-oxobutanoic acid + Thiamin diphosphate <=> 2-Methyl-1-hydroxypropyl-ThPP + CO2 (R07599, EC 1.2.4.4). Catalysed by 2-oxoisovalerate dehydrogenase E1 component subunit alpha: PPE_02822; 2-oxoisovalerate dehydrogenase E1 component subunit beta: PPE_02821.
- 2-Methyl-1-hydroxypropyl-ThPP + Enzyme N6-(lipoyl)lysine <=> [Dihydrolipoyllysine-residue (2-methylpropanoyl)transferase] S-(2-methylpropanoyl)dihydrolipoyllysine + Thiamin diphosphate (R07600, EC 1.2.4.4). Catalysed by 2-oxoisovalerate dehydrogenase E1 component subunit alpha: PPE_02822; 2-oxoisovalerate dehydrogenase E1 component subunit beta: PPE_02821.
- (S)-3-Methyl-2-oxopentanoic acid + Thiamin diphosphate => 2-Methyl-1-hydroxybutyl-ThPP. (S)-3-Methyl-2-oxopentanoic acid + Thiamin diphosphate <=> 2-Methyl-1-hydroxybutyl-ThPP + CO2 (R07603, EC 1.2.4.4). Catalysed by 2-oxoisovalerate dehydrogenase E1 component subunit alpha: PPE_02822; 2-oxoisovalerate dehydrogenase E1 component subunit beta: PPE_02821.
- Enzyme N6-(lipoyl)lysine + 2-Methyl-1-hydroxybutyl-ThPP => [Dihydrolipoyllysine-residue (2-methylpropanoyl)transferase] S-(2-methylbutanoyl)dihydrolipoyllysine + Thiamin diphosphate. 2-Methyl-1-hydroxybutyl-ThPP + Enzyme N6-(lipoyl)lysine <=> [Dihydrolipoyllysine-residue (2-methylpropanoyl)transferase] S-(2-methylbutanoyl)dihydrolipoyllysine + Thiamin diphosphate (R07604, EC 1.2.4.4). Catalysed by 2-oxoisovalerate dehydrogenase E1 component subunit alpha: PPE_02822; 2-oxoisovalerate dehydrogenase E1 component subunit beta: PPE_02821.
- [Dihydrolipoyllysine-residue (2-methylpropanoyl)transferase] S-(2-methylbutanoyl)dihydrolipoyllysine => (S)-2-Methylbutanoyl-CoA + Enzyme N6-(dihydrolipoyl)lysine. (S)-2-Methylbutanoyl-CoA + Enzyme N6-(dihydrolipoyl)lysine <=> CoA + [Dihydrolipoyllysine-residue (2-methylpropanoyl)transferase] S-(2-methylbutanoyl)dihydrolipoyllysine (R03174, EC 2.3.1.168). Catalysed by 2-oxoisovalerate dehydrogenase E2 component (dihydrolipoyl transacylase): PPE_02820.
- Acetyl-CoA <=> Acetoacetyl-CoA. 2 Acetyl-CoA <=> CoA + Acetoacetyl-CoA (R00238, EC 2.3.1.9). Catalysed by acetyl-CoA C-acetyltransferase: PPE_01175.
- [Dihydrolipoyllysine-residue (2-methylpropanoyl)transferase] S-(2-methylpropanoyl)dihydrolipoyllysine => 2-Methylpropanoyl-CoA + Enzyme N6-(dihydrolipoyl)lysine. 2-Methylpropanoyl-CoA + Enzyme N6-(dihydrolipoyl)lysine <=> CoA + [Dihydrolipoyllysine-residue (2-methylpropanoyl)transferase] S-(2-methylpropanoyl)dihydrolipoyllysine (R02662, EC 2.3.1.168). Catalysed by 2-oxoisovalerate dehydrogenase E2 component (dihydrolipoyl transacylase): PPE_02820.
- (S)-Methylmalonate semialdehyde => Methylmalonate. (S)-Methylmalonate semialdehyde + NAD+ + H2O <=> Methylmalonate + NADH + H+ (R03869, EC 1.2.1.3). Catalysed by aldehyde dehydrogenase (NAD+): fusE (PPE_00079).
- L-Valine <=> 3-Methyl-2-oxobutanoic acid. L-Valine + 2-Oxoglutarate <=> 3-Methyl-2-oxobutanoic acid + L-Glutamate (R01214, EC 2.6.1.42). Catalysed by branched-chain amino acid aminotransferase: PPE_03649.
- L-Isoleucine <=> (S)-3-Methyl-2-oxopentanoic acid. L-Isoleucine + 2-Oxoglutarate <=> (S)-3-Methyl-2-oxopentanoic acid + L-Glutamate (R02199, EC 2.6.1.42). Catalysed by branched-chain amino acid aminotransferase: PPE_03649.

[Other genes on the map]
- PPE_01271: 3-hydroxyisobutyrate dehydrogenase
